One subsystem of AGORA2 Bacteroides sp 9 1 42FAA, a genome-scale metabolic model of Bacteroides sp 9 1 42FAA, version 2.01: 24 reactions and 16 genes.

1. dihydroxy-acid dehydratase (2,3-dihydroxy-3-methylbutanoate), EC 4.2.1.9
   (R)-2,3-Dihydroxy-3-methylbutanoate => 3-methyl-2-oxobutanoate + Water  (cytosol)
   Genes: 457395.6.1721.peg

2. 3-methyl-2-oxobutanoate synthase, EC 2.3.3.13, 4.1.3.12
   3-Carboxy-3-hydroxy-4-methylpentanoate + Coenzyme A + proton <=> 3-methyl-2-oxobutanoate + Acetyl-CoA + Water  (cytosol)
   Genes: 457395.6.4021.peg

3. Valine Transaminase, EC 2.6.1.42, 2.6.1.6
   2-Oxoglutarate + L-valine <=> 3-methyl-2-oxobutanoate + L-glutamate  (cytosol)
   Genes: 457395.6.2873_18.peg

4. Isoleucine Transaminase, EC 2.6.1.42
   2-Oxoglutarate + L-isoleucine <=> 3-methyl-2-oxopentanoate + L-glutamate  (cytosol)
   Genes: 457395.6.2873_18.peg

5. Leucine Transaminase, EC 2.6.1.42, 2.6.1.6, 2.6.1.67
   2-Oxoglutarate + L-leucine <=> 4-methyl-2-oxopentanoate + L-glutamate  (cytosol)
   Genes: 457395.6.2873_18.peg

6. citramalate synthase
   Acetyl-CoA + Water + Pyruvate => (R)-2-Methylmalate + Coenzyme A + proton  (cytosol)
   Genes: 457395.6.4024.peg

7. (2R,3S)-3-methylmalate:NAD+ oxidoreductase
   D-erythro-3-Methylmalate + Nicotinamide adenine dinucleotide => 2-Oxobutanoate + Carbon dioxide + Nicotinamide adenine dinucleotide - reduced  (cytosol)
   Genes: 457395.6.4025.peg

8. (S)-2-Aceto-2-hydroxybutanoate pyruvate-lyase (carboxylating), EC 2.2.1.6
   2-Oxobutanoate + Hydroxy ethyl Thiamin diphosphate <=> (S)-2-Aceto-2-hydroxybutanoate + Thiamine diphosphate  (cytosol)
   Genes: 457395.6.1719_7.peg or 457395.6.1720_6.peg

9. (S)-2-Aceto-2-hydroxybutanoate isomerase, EC 1.1.1.86, 5.4.99.3
   (S)-2-Aceto-2-hydroxybutanoate <=> (R)-3-Hydroxy-3-methyl-2-oxopentanoate  (cytosol)
   Genes: 457395.6.peg.1717

10. (R)-2,3-Dihydroxy-3-methylpentanoate:NADP+ oxidoreductase, EC 1.1.1.86
   (R)-2,3-Dihydroxy-3-methylpentanoate + Nicotinamide adenine dinucleotide phosphate <=> (R)-3-Hydroxy-3-methyl-2-oxopentanoate + proton + Nicotinamide adenine dinucleotide phosphate - reduced  (cytosol)
   Genes: 457395.6.peg.1717

11. ketol-acid reductoisomerase (2-Acetolactate), EC 1.1.1.86
   (S)-2-Aceto-2-hydroxybutanoate + proton + Nicotinamide adenine dinucleotide phosphate - reduced <=> (R)-2,3-Dihydroxy-3-methylpentanoate + Nicotinamide adenine dinucleotide phosphate  (cytosol)
   Genes: 457395.6.1717.peg

12. Dihydroxy-acid dehydratase (2,3-dihydroxy-3-methylpentanoate), EC 4.2.1.9
   (R)-2,3-Dihydroxy-3-methylpentanoate => 3-methyl-2-oxopentanoate + Water  (cytosol)
   Genes: 457395.6.1721.peg

13. pyruvatethiamin diphosphate acetaldehydetransferase, EC 2.2.1.6
   proton + Pyruvate + Thiamine diphosphate => Carbon dioxide + Hydroxy ethyl Thiamin diphosphate  (cytosol)
   Genes: 457395.6.peg.1719 and 457395.6.peg.1720

14. 2-Acetolactate pyruvate-lyase (carboxylating), EC 2.2.1.6
   (S)-2-Acetolactate + Thiamine diphosphate <=> Hydroxy ethyl Thiamin diphosphate + Pyruvate  (cytosol)
   Genes: 457395.6.1719_7.peg or 457395.6.1720_6.peg

15. 3-isopropylmalate dehydrogenase (EC 1.1.1.85)
   3-Carboxy-2-hydroxy-4-methylpentanoate + Nicotinamide adenine dinucleotide <=> 3-Carboxy-4-methyl-2-oxopentanoate + proton + Nicotinamide adenine dinucleotide - reduced  (cytosol)
   Genes: 457395.6.4025.peg

16. 2-Oxo-4-methyl-3-carboxypentanoate decarboxylation, EC 1.1.1.85
   3-Carboxy-4-methyl-2-oxopentanoate + proton => 4-methyl-2-oxopentanoate + Carbon dioxide  (cytosol)

17. 3-isopropylmalate dehydratase, EC 4.2.1.33
   3-Carboxy-2-hydroxy-4-methylpentanoate <=> 2-Isopropylmaleate + Water  (cytosol)
   Genes: 457395.6.4022_15.peg or 457395.6.4023_16.peg

18. 2-isopropylmalate hydratase, EC 4.2.1.33
   2-Isopropylmaleate + Water <=> 3-Carboxy-3-hydroxy-4-methylpentanoate  (cytosol)
   Genes: 457395.6.4022_15.peg or 457395.6.4023_16.peg

19. ketol-acid reductoisomerase (2,3-dihydroxy-3-methylbutanoate), EC 1.1.1.86
   (R)-2,3-Dihydroxy-3-methylbutanoate + Nicotinamide adenine dinucleotide phosphate <=> (S)-2-Acetolactate + proton + Nicotinamide adenine dinucleotide phosphate - reduced  (cytosol)
   Genes: 457395.6.1717.peg

20. (S)-2-Acetolactate isomerase, EC 5.4.99.3, 1.1.1.86
   (S)-2-Acetolactate <=> 2-Oxo-3-hydroxyisovalerate  (cytosol)
   Genes: 457395.6.1717.peg

21. ketol-acid reductoisomerase (2,3-dihydroxy-3-methylbutanoate), EC 1.1.1.86
   (R)-2,3-Dihydroxy-3-methylbutanoate + Nicotinamide adenine dinucleotide phosphate <=> 2-Oxo-3-hydroxyisovalerate + proton + Nicotinamide adenine dinucleotide phosphate - reduced  (cytosol)
   Genes: 457395.6.1717.peg

22. Leucine oxidation by gut bacteria
   2 Water + 3 L-leucine => Carbon dioxide + 2 Isocaproate + Isovalerate, 3-Methylbutanoate + 3 Ammonium  (cytosol)

23. Methylmalonyl Coenzyme A Decarboxylase, EC 4.1.1.9
   proton + (S)-methylmalonyl-CoA(5-) => Carbon dioxide + Propanoyl-CoA  (cytosol)
   Genes: 457395.6.peg.1715 or (457395.6.peg.1781 and 457395.6.peg.1784)

24. Valine oxidation by gut bacteria
   4 Water + 5 L-valine => Carbon dioxide + proton + 6 Isobutyrate, 2-Methylpropanoate + 5 Ammonium  (cytosol)

Genes: 457395.6.peg.1717, 457395.6.4021.peg, 457395.6.1719_7.peg, 457395.6.1720_6.peg, 457395.6.peg.1719, 457395.6.peg.1720, 457395.6.1717.peg, 457395.6.4024.peg, 457395.6.1721.peg, 457395.6.2873_18.peg, 457395.6.4025.peg, 457395.6.4022_15.peg, 457395.6.4023_16.peg, 457395.6.peg.1715, 457395.6.peg.1781, 457395.6.peg.1784

Subsystem: Valine, leucine, and isoleucine metabolism